Leptolyngbya_sp.O-77 (paromita98/RECONSTRUCTION-OF-GENOME-SCALE-METABOLIC-MODEL): pyruvate fermentation to ethanol III
Organism: an organism or community that the file does not name
19 reactions and 3 genes.

1. Ethanol:NAD+ oxidoreductase, EC 1.1.1.1
   NAD + Ethanol <-> H+ + NADH + Acetaldehyde  (cytosol)
   Genes: NZ_AP017367_1_4647411_4644808
   KEGG R00754; MetaNetX MNXR95725

2. acetaldehyde:NAD+ oxidoreductase (CoA-acetylating), EC 1.2.1.10
   NAD + CoA + Acetaldehyde <-> H+ + NADH + Acetyl-CoA  (cytosol)
   Genes: NZ_AP017367_1_4647429_4644823
   KEGG R00228; MetaNetX MNXR95210

3. Glycerol:NAD+ oxidoreductase, EC 1.1.1.1
   NAD + Glycerol <-> H+ + NADH + D-Glyceraldehyde  (cytosol)
   Genes: NZ_AP017367_1_4647411_4644808
   KEGG R01036; MetaNetX MNXR95709

4. butanal:NAD+ oxidoreductase (CoA-acylating), EC 1.2.1.57
   NAD + CoA + Butanal <-> H+ + NADH + Butyryl-CoA  (cytosol)
   Genes: NZ_AP017367_1_4647429_4644829
   KEGG R01172; MetaNetX MNXR96320

5. Retinol:NAD+ oxidoreductase, EC 1.1.1.1
   NAD + Retinol <-> H+ + NADH + Retinal  (cytosol)
   Genes: NZ_AP017367_1_4647411_4644808
   KEGG R02124; MetaNetX MNXR103439

6. Propane-1,3-diol:NAD+ 1-oxidoreductase, EC 1.1.1.1
   H+ + NADH + Propanal <-> NAD + Optal  (cytosol)
   Genes: NZ_AP017367_1_4647411_4644808
   KEGG R02377; MetaNetX MNXR95727

7. Phenylethylalcohol:NAD+ oxidoreductase, EC 1.1.1.1
   NAD + 2-phenylethanol <-> H+ + NADH + alpha-Tolualdehyde  (cytosol)
   Genes: NZ_AP017367_1_4647411_4644808
   KEGG R02611; MetaNetX MNXR95722

8. 4-Hydroxyphenylethanol:NAD+ oxidoreductase, EC 1.1.1.1
   NAD + Tyrosol <-> H+ + NADH + 4-Hydroxyphenylacetaldehyde  (cytosol)
   Genes: NZ_AP017367_1_4647411_4644808
   KEGG R04304; MetaNetX MNXR108795

9. rxn03282, EC 1.1.1.1
   NAD + 5beta-Cholestane-3alpha,7alpha,26-triol <-> H+ + NADH + 3alpha,7alpha-Dihydroxy-5beta-cholestan-26-al  (cytosol)
   Genes: NZ_AP017367_1_4647411_4644808
   KEGG R04805; MetaNetX MNXR109129

10. 3,4-Dihydroxyphenylethyleneglycol:NAD+ oxidoreductase, EC 1.1.1.1
   NAD + 3,4-Dihydroxyphenylethyleneglycol <-> H+ + NADH + 3,4-Dihydroxymandelaldehyde  (cytosol)
   Genes: NZ_AP017367_1_4647411_4644808
   KEGG R04880; MetaNetX MNXR94833

11. 3-Methylbutanol:NAD(P) oxidoreductase, EC 1.1.1.1
   NAD + Isoamyl alcohol <-> H+ + NADH + 3-Methylbutanal  (cytosol)
   Genes: NZ_AP017367_1_4647411_4644808
   MetaNetX MNXR95720

12. 1-hydroxymethylnaphthalene:NAD+ oxidoreductase, EC 1.1.1.1
   NAD + 1-Naphthalenemethanol <-> H+ + NADH + 1-Naphthaldehyde  (cytosol)
   Genes: NZ_AP017367_1_4647411_4644808
   KEGG R06917; MetaNetX MNXR110642

13. (2-naphthyl)methanol:NAD+ oxidoreductase, EC 1.1.1.1
   NAD + (2-Naphthyl)methanol <-> H+ + NADH + 2-Naphthaldehyde  (cytosol)
   Genes: NZ_AP017367_1_4647411_4644808
   KEGG R06927; MetaNetX MNXR110652

14. Trichloroethanol:NAD+ oxidoreductase, EC 1.1.1.1
   H+ + NADH + Chloral hydrate -> H2O + NAD + Trichloroethanol  (cytosol)
   Genes: NZ_AP017367_1_4647411_4644808
   KEGG R07105; MetaNetX MNXR110813

15. alcophosphamide:NAD+ oxidoreductase, EC 1.1.1.1
   H+ + NADH + Aldophosphamide <-> NAD + Alcophosphamide  (cytosol)
   Genes: NZ_AP017367_1_4647411_4644808
   KEGG R08281; MetaNetX MNXR111836

16. 2-phenyl-1,3-propanediol monocarbamate:NAD+ oxidoreductase, EC 1.1.1.1
   NAD + 2-Phenyl-1,3-propanediol monocarbamate <-> H+ + NADH + 3-Carbamoyl-2-phenylpropionaldehyde  (cytosol)
   Genes: NZ_AP017367_1_4647411_4644808
   KEGG R08306; MetaNetX MNXR111858

17. 4-hydroxy-5-phenyltetrahydro-1,3-oxazin-2-one:NAD+ oxidoreductase, EC 1.1.1.1
   NAD + 4-Hydroxy-5-phenyltetrahydro-1,3-oxazin-2-one <-> H+ + NADH + 5-Phenyl-1,3-oxazinane-2,4-dione  (cytosol)
   Genes: NZ_AP017367_1_4647411_4644808
   KEGG R08310; MetaNetX MNXR111862

18. trans-3-Chloro-2-propene-1-ol:NAD+ oxidoreductase, EC 1.1.1.1
   NAD + trans-3-Chloro-2-propene-1-ol <-> H+ + NADH + 3-Chloroallyl aldehyde  (cytosol)
   Genes: NZ_AP017367_1_4647411_4644808
   KEGG R05233; MetaNetX MNXR109409

19. cis-3-Chloro-2-propene-1-ol:NAD+ oxidoreductase, EC 1.1.1.1
   NAD + cis-3-Chloro-2-propene-1-ol <-> H+ + NADH + cis-3-Chloroallyl aldehyde  (cytosol)
   Genes: NZ_AP017367_1_4647411_4644808
   KEGG R05234; MetaNetX MNXR109410